# Arginine biosynthesis - Escherichia coli O104:H4 2009EL-2071 (EAEC)
KEGG pathway eso00220
Organism: Escherichia coli O104:H4 2009EL-2071 (EAEC) (Prokaryotes > Bacteria > Enterobacteria > Escherichia)
Projected from a reference pathway through KEGG orthologs, so not all of it need apply to this organism.
Class: Metabolism > Amino acid metabolism

Ornithine biosynthesis, glutamate => ornithine (module M00028, complete in this genome):
1) L-Glutamate => N-Acetyl-L-glutamate. Acetyl-CoA + L-Glutamate <=> CoA + N-Acetyl-L-glutamate (R00259, EC 2.3.1.1). Catalysed by amino-acid N-acetyltransferase: O3O_20230.
2) N-Acetyl-L-glutamate => N-Acetyl-L-glutamate 5-phosphate. ATP + N-Acetyl-L-glutamate <=> ADP + N-Acetyl-L-glutamate 5-phosphate (R02649, EC 2.7.2.8). Catalysed by acetylglutamate kinase: O3O_01310.
3) N-Acetyl-L-glutamate 5-phosphate => N-Acetyl-L-glutamate 5-semialdehyde. N-Acetyl-L-glutamate 5-semialdehyde + Orthophosphate + NADP+ <=> N-Acetyl-L-glutamate 5-phosphate + NADPH + H+ (R03443, EC 1.2.1.38). Catalysed by N-acetyl-gamma-glutamyl-phosphate reductase: argC (O3O_01305).
4) N-Acetyl-L-glutamate 5-semialdehyde => N-Acetylornithine. N-Acetylornithine + 2-Oxoglutarate <=> N-Acetyl-L-glutamate 5-semialdehyde + L-Glutamate (R02283, EC 2.6.1.11). Catalysed by acetylornithine/N-succinyldiaminopimelate aminotransferase: argD (O3O_23380).
5) N-Acetylornithine => L-Ornithine. N-Acetylornithine + H2O <=> Acetate + L-Ornithine (R00669, EC 3.5.1.16). Catalysed by acetylornithine deacetylase: O3O_01300.

Arginine biosynthesis, ornithine => arginine (module M00844, complete in this genome):
1) Carbamoyl phosphate + L-Ornithine => L-Citrulline. Carbamoyl phosphate + L-Ornithine <=> Orthophosphate + L-Citrulline (R01398, EC 2.1.3.3). Catalysed by ornithine carbamoyltransferase: O3O_03025.
2) L-Citrulline + L-Aspartate => N-(L-Arginino)succinate. ATP + L-Citrulline + L-Aspartate <=> AMP + Diphosphate + N-(L-Arginino)succinate (R01954, EC 6.3.4.5). Catalysed by argininosuccinate synthase: O3O_22570.
3) N-(L-Arginino)succinate => L-Arginine + Fumarate. N-(L-Arginino)succinate <=> Fumarate + L-Arginine (R01086, EC 4.3.2.1). Catalysed by argininosuccinate lyase: O3O_01315.

Ornithine-ammonia cycle (module M00978, partly present):
1) Ammonia => L-Glutamine. ATP + L-Glutamate + Ammonia <=> ADP + Orthophosphate + L-Glutamine (R00253, EC 6.3.1.2). Catalysed by glutamine synthetase: glnA (O3O_00805).
2) L-Glutamine => Carbamoyl phosphate. 2 ATP + L-Glutamine + HCO3- + H2O <=> 2 ADP + Orthophosphate + L-Glutamate + Carbamoyl phosphate (R00575, EC 6.3.5.5). Catalysed by carbamoyl-phosphate synthase large subunit: carB (O3O_04005); carbamoyl-phosphate synthase small subunit: O3O_04000.
3) Carbamoyl phosphate => L-Citrulline. Reaction R01398 (O3O_03025), as in step 1 of module M00844.
4) L-Citrulline => N-(L-Arginino)succinate. Reaction R01954 (O3O_22570), as in step 2 of module M00844.
5) N-(L-Arginino)succinate => L-Arginine. Reaction R01086 (O3O_01315), as in step 3 of module M00844.
6) L-Arginine => CO2 + Ammonia. Reaction R13308. No gene is listed for this step.

Further reactions:
* N-Acetyl-L-citrulline => L-Citrulline. N-Acetyl-L-citrulline + H2O <=> Acetate + L-Citrulline (R09107, EC 3.5.1.16). Catalysed by acetylornithine deacetylase: O3O_01300.
* Ammonia <=> Carbamoyl phosphate. ATP + Ammonia + HCO3- <=> ADP + Carbamoyl phosphate + H2O (R00150, EC 2.7.2.2). Catalysed by carbamate kinase: O3O_20550, O3O_05415, O3O_06400.
* L-Glutamate <=> Ammonia. L-Glutamate + NADP+ + H2O <=> 2-Oxoglutarate + Ammonia + NADPH + H+ (R00248, EC 1.4.1.4). Catalysed by glutamate dehydrogenase (NADP+): O3O_14460.
* L-Glutamine => Ammonia. L-Glutamine + H2O <=> L-Glutamate + Ammonia (R00256, EC 3.5.1.2, 6.3.5.5). Catalysed by glutaminase: O3O_12775, O3O_06230; carbamoyl-phosphate synthase large subunit: carB; carbamoyl-phosphate synthase small subunit: O3O_04000.
* 2-Oxoglutarate => L-Glutamate. L-Alanine + 2-Oxoglutarate <=> Pyruvate + L-Glutamate (R00258, EC 2.6.1.2). Catalysed by alanine-synthesizing transaminase: O3O_17585.
* 2-Oxoglutarate => L-Glutamate. L-Aspartate + 2-Oxoglutarate <=> Oxaloacetate + L-Glutamate (R00355, EC 2.6.1.1). Catalysed by aspartate aminotransferase: O3O_08590.

Modules complete in this genome:
* Ornithine biosynthesis, glutamate => ornithine (M00028)
* Arginine biosynthesis, ornithine => arginine (M00844)
